Sphingolipid metabolism in Salmonella enterica subsp enterica serovar Newport str SL254
Subsystem of AGORA2 Salmonella enterica subsp enterica serovar Newport str SL254, a genome-scale metabolic model of Salmonella enterica subsp enterica serovar Newport str SL254, version 2.01. It holds 11 reactions and 8 genes.

1. N-Acetyl-D-galactosaminyl-(N-acetylneuraminyl)-D-galactosyl-D-glucosylceramide Hydrolase (AGAGGCERH)
   N-Acetyl-D-galactosaminyl-1,4-beta-N-acetylneuraminyl-2,3-alpha-D- galactosyl-1,4-beta-D-glucosylceramide + H2O <-> N-acetylneuraminate + GA2  (cytosol)
   Genes: MB33_RS22175 or WP_000871555.1

2. (N-Acetylneuraminyl)-D-galactosyl-D-glucosylceramide hydrolase (DGALGCH)
   beta-D-Galactosyl-1,4-beta-D-glucosylceramide + N-acetylneuraminate <-> alpha-N-acetylneuraminosyl-(2->3)-beta-D-galactosyl-(1->4)-beta-D-glucosylceramide(1-) + H2O  (cytosol)
   Genes: MB33_RS22175 or WP_000871555.1

3. Phosphatidate Phosphatase (HMR_0767), EC 3.1.3.4
   ceramide 1-phosphate(2-) + H2O -> N-acylsphingosine + phosphate  (cytosol)
   Genes: WP_000840121.1

4. Sphingomyelin Synthase (Homo Sapiens) (SMS)
   N-acylsphingosine + Phosphatidylcholine -> diglyceride + sphingomyelin betaine  (cytosol)
   Genes: WP_000458894.1
   MetaNetX MNXR104453

5. Sphingomyelin Phosphodiesterase (HMR_0795), EC 3.1.4.12
   H2O + sphingomyelin betaine -> choline phosphate(1-) + N-acylsphingosine + H+  (cytosol)
   Genes: WP_000589393.1 or MB33_RS19045

6. S-Adenosyl-L-Methionine:Phosphodimethylethanolamine N-Methyltransferase (r0789), EC 2.1.1.103
   Phosphodimethylethanolamine + S-Adenosyl-L-methionine <-> S-Adenosyl-L-homocysteine + choline phosphate(1-)  (cytosol)
   Genes: WP_000138967.1
   KEGG R06869; MetaNetX MNXR105386

7. S-Adenosyl-L-Methionine:Methylethanolamine Phosphate N-Methyltransferase (r0788), EC 2.1.1.103
   N-methylethanolaminium phosphate(1-) + S-Adenosyl-L-methionine <-> Phosphodimethylethanolamine + S-Adenosyl-L-homocysteine + 2 H+  (cytosol)
   Genes: WP_000138967.1
   KEGG R06868; MetaNetX MNXR105385

8. Phosphatidate Phosphatase (HMR_0775), EC 3.1.3.4
   H2O + sphingosine 1-phosphate(1-) -> phosphate + sphingosine(1+)  (cytosol)
   Genes: WP_000840121.1

9. Sialidase, Cytosol (Neu2) (NEU21)
   N-acetylneuraminosyl-D-galactosyl-N-acetyl-D-galactosaminyl-(N-acetylneuraminosyl)-D-galactosyl-D-glucosylceramide dianion + H2O -> N-acetylneuraminate + ganglioside GM1  (cytosol)
   Genes: WP_000871555.1 or MB33_RS22175

10. Serine C-Palmitoyltransferase (SERPT), EC 2.3.1.50
   H+ + Palmitoyl-CoA (n-C16:0CoA) + L-serine -> (2S)-1-hydroxy-3-oxooctadecan-2-aminium + CO2 + CoA  (cytosol)
   Genes: WP_000149714.1
   KEGG R01281; MetaNetX MNXR104347

11. 3-Sn-Phosphatidate Phosphohydrolase Sphingolipid Metabolism (r0787), EC 3.1.3.4
   H2O + (2S,3R)-2-azaniumyl-3-hydroxyoctadecyl phosphate -> phosphate + sphinganine(1+)  (cytosol)
   Genes: WP_000840121.1